# Biosynthesis of secondary metabolites - Pseudarthrobacter quantipunctorum (part 2 of 2)
KEGG pathway pqa01110
Organism: Pseudarthrobacter quantipunctorum (Prokaryotes > Bacteria > Actinomycetota > Pseudarthrobacter)
Derived from the reference map by orthology, which does not show that the pathway is active here.
Only part of this genome's gene assignments is listed here.

## Further reactions
* 2,5-Diamino-6-(5-phospho-D-ribosylamino)pyrimidin-4(3H)-one <=> 5-Amino-6-(5'-phosphoribosylamino)uracil. 2,5-Diamino-6-(5-phospho-D-ribosylamino)pyrimidin-4(3H)-one + H2O <=> 5-Amino-6-(5'-phosphoribosylamino)uracil + Ammonia (R03459, EC 3.5.4.26). Catalysed by diaminohydroxyphosphoribosylaminopyrimidine deaminase / 5-amino-6-(5-phosphoribosylamino)uracil reductase: ribD (WHH00_10580).
* 5-Amino-6-(5'-phosphoribosylamino)uracil <=> 5-Amino-6-(5'-phospho-D-ribitylamino)uracil. 5-Amino-6-(5'-phospho-D-ribitylamino)uracil + NADP+ <=> 5-Amino-6-(5'-phosphoribosylamino)uracil + NADPH + H+ (R03458, EC 1.1.1.193). Catalysed by diaminohydroxyphosphoribosylaminopyrimidine deaminase / 5-amino-6-(5-phosphoribosylamino)uracil reductase: ribD.
* D-Ribulose 5-phosphate <=> L-3,4-Dihydroxybutan-2-one 4-phosphate. D-Ribulose 5-phosphate <=> L-3,4-Dihydroxybutan-2-one 4-phosphate + Formate (R07281, EC 4.1.99.12). Catalysed by 3,4-dihydroxy 2-butanone 4-phosphate synthase: ribB (WHH00_10570).
* 5-Amino-6-(1-D-ribitylamino)uracil + L-3,4-Dihydroxybutan-2-one 4-phosphate <=> 6,7-Dimethyl-8-(D-ribityl)lumazine. 5-Amino-6-(1-D-ribitylamino)uracil + L-3,4-Dihydroxybutan-2-one 4-phosphate <=> 6,7-Dimethyl-8-(D-ribityl)lumazine + 2 H2O + Orthophosphate (R04457, EC 2.5.1.78). Catalysed by 6,7-dimethyl-8-ribityllumazine synthase: ribH (WHH00_10560).
* D-Fructose 6-phosphate <=> D-Mannose 6-phosphate. D-Mannose 6-phosphate <=> D-Fructose 6-phosphate (R00772, EC 5.3.1.8). Catalysed by mannose-6-phosphate isomerase: manA (WHH00_12865).
* D-Mannose 1-phosphate <=> GDP-mannose. GTP + D-Mannose 1-phosphate <=> Diphosphate + GDP-mannose (R00885, EC 2.7.7.13). Catalysed by mannose-1-phosphate guanylyltransferase: WHH00_13130.
* Indoleglycerol phosphate <=> Indole. Indoleglycerol phosphate <=> Indole + D-Glyceraldehyde 3-phosphate (R02340, EC 4.2.1.20). Catalysed by tryptophan synthase alpha chain: trpA (WHH00_10505).
* L-Methionine <=> S-Adenosyl-L-methionine. Orthophosphate + Diphosphate + S-Adenosyl-L-methionine <=> ATP + L-Methionine + H2O (R00177, EC 2.5.1.6). Catalysed by S-adenosylmethionine synthetase: metK (WHH00_08770).
* L-Serine <=> O-Acetyl-L-serine. L-Serine + Acetyl-CoA <=> O-Acetyl-L-serine + CoA (R00586, EC 2.3.1.30). Catalysed by serine O-acetyltransferase: epsC (WHH00_07480).
* N-(5-Phospho-D-ribosyl)anthranilate <=> 1-(2-Carboxyphenylamino)-1-deoxy-D-ribulose 5-phosphate (R03509, EC 5.3.1.24). Catalysed by phosphoribosyl isomerase A: priA.
* 1-(2-Carboxyphenylamino)-1-deoxy-D-ribulose 5-phosphate <=> Indoleglycerol phosphate. 1-(2-Carboxyphenylamino)-1-deoxy-D-ribulose 5-phosphate <=> Indoleglycerol phosphate + CO2 + H2O (R03508, EC 4.1.1.48). Catalysed by indole-3-glycerol phosphate synthase: trpC (WHH00_10515).
* Indoleglycerol phosphate <=> L-Tryptophan. L-Serine + Indoleglycerol phosphate <=> L-Tryptophan + D-Glyceraldehyde 3-phosphate + H2O (R02722, EC 4.2.1.20). Catalysed by tryptophan synthase alpha chain: trpA.
* trans,trans-Farnesyl diphosphate <=> di-trans,poly-cis-Undecaprenyl diphosphate. trans,trans-Farnesyl diphosphate + 8 Isopentenyl diphosphate <=> di-trans,poly-cis-Undecaprenyl diphosphate + 8 Diphosphate (R06447, EC 2.5.1.31). Catalysed by undecaprenyl diphosphate synthase: WHH00_08955.
* Acetate <=> Acetyl-CoA. ATP + Acetate + CoA <=> AMP + Diphosphate + Acetyl-CoA (R00235, EC 6.2.1.1). Catalysed by acetyl-CoA synthetase: acs (WHH00_02645).
* cis-beta-D-Glucosyl-2-hydroxycinnamate <=> cis-2-Hydroxycinnamate. cis-beta-D-Glucosyl-2-hydroxycinnamate + H2O <=> cis-2-Hydroxycinnamate + D-Glucose (R04998, EC 3.2.1.21). Catalysed by beta-glucosidase: WHH00_02355, WHH00_18190.
* Malonyl-CoA <=> Dodecanoyl-[acyl-carrier protein]. Malonyl-CoA + Acetyl-CoA <=> Dodecanoyl-[acyl-carrier protein] (R11671). Catalysed by 3-oxoacyl-[acyl-carrier protein] reductase: WHH00_04495.
* Phosphoenolpyruvate + Glycerone <=> Pyruvate + Glycerone phosphate (R01012, EC 2.7.1.121). Catalysed by phosphoenolpyruvate---glycerone phosphotransferase subunit DhaK: dhaK (WHH00_17205).
* Pyruvate <=> Phosphoenolpyruvate. ATP + Pyruvate <=> ADP + Phosphoenolpyruvate (R00200, EC 2.7.1.40). Catalysed by pyruvate kinase: pyk (WHH00_10485).
* Pyruvate <=> Acetyl-CoA. Pyruvate + CoA + NAD+ <=> Acetyl-CoA + CO2 + NADH + H+ (R00209, EC 1.2.1.104). Catalysed by pyruvate dehydrogenase E1 component: aceE (WHH00_02490), aceE (WHH00_07440); dihydrolipoyl dehydrogenase: lpdA; pyruvate dehydrogenase E2 component (dihydrolipoyllysine-residue acetyltransferase): sucB (WHH00_10920).
* Sinapyl alcohol <=> Syringyl lignin (R03919, EC 1.11.1.21). Catalysed by catalase-peroxidase: katG (WHH00_01485).
* Coniferyl alcohol <=> Guaiacyl lignin (R02596, EC 1.11.1.21). Catalysed by catalase-peroxidase: katG.
* 4-Coumaryl alcohol <=> p-Hydroxyphenyl lignin (R04007, EC 1.11.1.21). Catalysed by catalase-peroxidase: katG.
* Dimethylallyl diphosphate <=> tRNA containing 6-isopentenyladenosine. Dimethylallyl diphosphate + tRNA adenine <=> Diphosphate + tRNA containing 6-isopentenyladenosine (R01122, EC 2.5.1.75). Catalysed by tRNA dimethylallyltransferase: miaA (WHH00_11625).
* L-Valine <=> 3-Methyl-2-oxobutanoic acid. L-Valine + Pyruvate <=> 3-Methyl-2-oxobutanoic acid + L-Alanine (R01215, EC 2.6.1.66). Catalysed by alanine-synthesizing transaminase: WHH00_05650.
* 2-Oxoglutarate <=> Succinyl-CoA. 2-Oxoglutarate + CoA + NAD+ <=> Succinyl-CoA + CO2 + NADH + H+ (R08549, EC 1.2.1.105). Catalysed by dihydrolipoyl dehydrogenase: lpdA; multifunctional 2-oxoglutarate metabolism enzyme: WHH00_06550.
* L-Glutamate <=> 2-Oxoglutarate. 2 L-Glutamate + NADP+ <=> L-Glutamine + 2-Oxoglutarate + NADPH + H+ (R00114, EC 1.4.1.13). Catalysed by glutamate synthase (NADPH) large chain: gltB (WHH00_10495).
* L-Glutamate <=> L-Glutamyl 5-phosphate. ATP + L-Glutamate <=> ADP + L-Glutamyl 5-phosphate (R00239, EC 2.7.2.11). Catalysed by glutamate 5-kinase: proB (WHH00_07780).
* N-Acetyl-L-glutamate <=> N-Acetyl-L-glutamate 5-phosphate. ATP + N-Acetyl-L-glutamate <=> ADP + N-Acetyl-L-glutamate 5-phosphate (R02649, EC 2.7.2.8). Catalysed by acetylglutamate kinase: argB (WHH00_11475).
* Uroporphyrinogen I <=> Coproporphyrinogen I. Uroporphyrinogen I <=> Coproporphyrinogen I + 4 CO2 (R04972, EC 4.1.1.37). Catalysed by uroporphyrinogen decarboxylase: hemE.
* Coproporphyrinogen III <=> Coproporphyrin III. Coproporphyrinogen III + 3 Oxygen <=> Coproporphyrin III + 3 Hydrogen peroxide (R04178, EC 1.3.3.15). Catalysed by protoporphyrinogen/coproporphyrinogen III oxidase: hemG.
* Heme O <=> Heme A. Heme O + H2O + 2 Acceptor <=> Heme A + 2 Reduced acceptor (R07412, EC 1.17.99.9). Catalysed by heme a synthase: WHH00_09575.
* 3-Phospho-D-glycerate <=> 3-Phosphonooxypyruvate. 3-Phospho-D-glycerate + NAD+ <=> 3-Phosphonooxypyruvate + NADH + H+ (R01513, EC 1.1.1.95). Catalysed by D-3-phosphoglycerate dehydrogenase / 2-oxoglutarate reductase: serA (WHH00_07085).
* L-Serine <=> O-Phospho-L-serine. O-Phospho-L-serine + H2O <=> L-Serine + Orthophosphate (R00582, EC 3.1.3.3). Catalysed by phosphoserine phosphatase: serB (WHH00_09425).
* O-Phospho-L-serine <=> 3-Phosphonooxypyruvate. O-Phospho-L-serine + 2-Oxoglutarate <=> 3-Phosphonooxypyruvate + L-Glutamate (R04173, EC 2.6.1.52). Catalysed by phosphoserine aminotransferase: serC (WHH00_14780).
* L-Homocysteine <=> L-Methionine. 5-Methyltetrahydrofolate + L-Homocysteine <=> Tetrahydrofolate + L-Methionine (R00946, EC 2.1.1.13). Catalysed by 5-methyltetrahydrofolate--homocysteine methyltransferase: metH (WHH00_01660).
* 2-(2'-Methylthio)ethylmalic acid <=> 3-(2'-Methylthio)ethylmalic acid (R08620, EC 4.2.1.170). Catalysed by 3-isopropylmalate/(R)-2-methylmalate dehydratase large subunit: leuC.
* L-Homocysteine <=> L-Methionine. 5-Methyltetrahydropteroyltri-L-glutamate + L-Homocysteine <=> Tetrahydropteroyltri-L-glutamate + L-Methionine (R04405, EC 2.1.1.14). Catalysed by 5-methyltetrahydropteroyltriglutamate--homocysteine methyltransferase: metE (WHH00_07895).
* L-Homocysteine <=> L-Methionine. S-Methyl-L-methionine + L-Homocysteine <=> 2 L-Methionine (R11063, EC 2.1.1.10). Catalysed by homocysteine S-methyltransferase: mmuM (WHH00_13410).
* 2-Phospho-D-glycerate <=> Phosphoenolpyruvate. 2-Phospho-D-glycerate <=> Phosphoenolpyruvate + H2O (R00658, EC 4.2.1.11). Catalysed by enolase 1/2/3: eno (WHH00_13055).
* Ammonia <=> L-Glutamine. L-Glutamine + H2O <=> L-Glutamate + Ammonia (R00256, EC 3.5.1.2, 6.3.5.5). Catalysed by glutaminase: WHH00_15390; carbamoyl-phosphate synthase large subunit: carB; carbamoyl-phosphate synthase small subunit: carA; phosphoribosylformylglycinamidine synthase subunit PurQ / glutaminase: purQ (WHH00_15845).
* L-Proline <=> (S)-1-Pyrroline-5-carboxylate. L-Proline + NAD+ <=> (S)-1-Pyrroline-5-carboxylate + NADH + H+ (R01248, EC 1.5.1.2). Catalysed by pyrroline-5-carboxylate reductase: proC (WHH00_02760).
* L-Proline <=> (S)-1-Pyrroline-5-carboxylate. L-Proline + NADP+ <=> (S)-1-Pyrroline-5-carboxylate + NADPH + H+ (R01251, EC 1.5.1.2). Catalysed by pyrroline-5-carboxylate reductase: proC.
* ATP + Glycerol <=> ADP + sn-Glycerol 3-phosphate (R00847, EC 2.7.1.30). Catalysed by glycerol kinase: glpK (WHH00_08810).
* ADP <=> ATP. ATP + NDP <=> ADP + Nucleoside triphosphate (R00331, EC 2.7.4.6). Catalysed by nucleoside-diphosphate kinase: ndk (WHH00_07745).
* N-Acetyl-L-glutamate 5-semialdehyde <=> N-Acetyl-L-glutamate 5-phosphate. N-Acetyl-L-glutamate 5-semialdehyde + Orthophosphate + NADP+ <=> N-Acetyl-L-glutamate 5-phosphate + NADPH + H+ (R03443, EC 1.2.1.38). Catalysed by N-acetyl-gamma-glutamyl-phosphate reductase: argC (WHH00_11485).
* D-Ribulose 5-phosphate <=> D-Xylulose 5-phosphate (R01529, EC 5.1.3.1). Catalysed by ribulose-phosphate 3-epimerase: rpe (WHH00_10585).
* D-Fructose 6-phosphate <=> D-Fructose 1,6-bisphosphate. ATP + D-Fructose 6-phosphate <=> ADP + D-Fructose 1,6-bisphosphate (R00756, EC 2.7.1.11). Catalysed by ATP-dependent phosphofructokinase / diphosphate-dependent phosphofructokinase: WHH00_08165.
* D-Fructose 1,6-bisphosphate <=> Glycerone phosphate + D-Glyceraldehyde 3-phosphate (R01068, EC 4.1.2.13). Catalysed by fructose-bisphosphate aldolase, class II: fbaA (WHH00_15925).
* D-Glyceraldehyde 3-phosphate <=> Glycerone phosphate (R01015, EC 5.3.1.1). Catalysed by triosephosphate isomerase (TIM): tpiA (WHH00_09630).
* D-Glyceraldehyde 3-phosphate <=> 3-Phospho-D-glyceroyl phosphate. D-Glyceraldehyde 3-phosphate + Orthophosphate + NAD+ <=> 3-Phospho-D-glyceroyl phosphate + NADH + H+ (R01061, EC 1.2.1.12). Catalysed by glyceraldehyde 3-phosphate dehydrogenase (phosphorylating): WHH00_07525.
* D-Ribose 5-phosphate <=> D-Ribulose 5-phosphate (R01056, EC 5.3.1.6). Catalysed by ribose 5-phosphate isomerase B: WHH00_17970.
* D-Glyceraldehyde 3-phosphate + Sedoheptulose 7-phosphate <=> D-Erythrose 4-phosphate + D-Fructose 6-phosphate. Sedoheptulose 7-phosphate + D-Glyceraldehyde 3-phosphate <=> D-Erythrose 4-phosphate + D-Fructose 6-phosphate (R08575, EC 2.2.1.2). Catalysed by transaldolase: tal (WHH00_09595).
* D-Fructose 6-phosphate <=> D-Fructose 1,6-bisphosphate. D-Fructose 1,6-bisphosphate + H2O <=> D-Fructose 6-phosphate + Orthophosphate (R00762, EC 3.1.3.11). Catalysed by fructose-1,6-bisphosphatase II: glpX (WHH00_12875).
* D-Fructose 6-phosphate <=> D-Fructose 1,6-bisphosphate. Diphosphate + D-Fructose 6-phosphate <=> Orthophosphate + D-Fructose 1,6-bisphosphate (R00764, EC 2.7.1.90). Catalysed by ATP-dependent phosphofructokinase / diphosphate-dependent phosphofructokinase: WHH00_08165.
* 2-Oxoadipate <=> Glutaryl-CoA. 2-Oxoadipate + CoA + NAD+ <=> Glutaryl-CoA + CO2 + NADH + H+ (R01933, EC 1.2.1.-). Catalysed by dihydrolipoyl dehydrogenase: lpdA.
* Glutaryl-CoA <=> Crotonoyl-CoA. Glutaryl-CoA + Electron-transferring flavoprotein <=> Crotonoyl-CoA + Reduced electron-transferring flavoprotein + CO2 (R02488, EC 1.3.8.6). Catalysed by glutaryl-CoA dehydrogenase: WHH00_04505, WHH00_12070, WHH00_15540.
* Indole <=> L-Tryptophan. L-Serine + Indole <=> L-Tryptophan + H2O (R00674, EC 4.2.1.20). Catalysed by tryptophan synthase alpha chain: trpA.
* Urea-1-carboxylate <=> CO2. Urea-1-carboxylate + H2O <=> 2 CO2 + 2 Ammonia (R00005, EC 3.5.1.54). Catalysed by allophanate hydrolase: atzF (WHH00_17245).
* D-Glucose 1-phosphate <=> alpha-D-Glucose 6-phosphate (R00959, EC 5.4.2.2). Catalysed by phosphoglucomutase: pgm (WHH00_17530).
* D-Glucono-1,5-lactone 6-phosphate <=> 6-Phospho-D-gluconate. D-Glucono-1,5-lactone 6-phosphate + H2O <=> 6-Phospho-D-gluconate (R02035, EC 3.1.1.31). Catalysed by 6-phosphogluconolactonase: pgl (WHH00_09615).
* 6-Phospho-D-gluconate <=> D-Ribulose 5-phosphate. 6-Phospho-D-gluconate + NADP+ <=> D-Ribulose 5-phosphate + CO2 + NADPH + H+ (R01528, EC 1.1.1.44). Catalysed by 6-phosphogluconate dehydrogenase: gndA (WHH00_07475), gnd (WHH00_18505).
* 6-Phospho-D-gluconate <=> D-Ribulose 5-phosphate. 6-Phospho-D-gluconate + NAD+ <=> D-Ribulose 5-phosphate + CO2 + NADH + H+ (R10221, EC 1.1.1.343). Catalysed by 6-phosphogluconate dehydrogenase: gndA, gnd.
* D-Glucose 1-phosphate <=> D-Glucose 6-phosphate (R08639, EC 5.4.2.2). Catalysed by phosphoglucomutase: pgm.
* myo-Inositol <=> 2,4,6/3,5-Pentahydroxycyclohexanone. myo-Inositol + NAD+ <=> 2,4,6/3,5-Pentahydroxycyclohexanone + NADH + H+ (R01183, EC 1.1.1.18). Catalysed by myo-inositol 2-dehydrogenase / D-chiro-inositol 1-dehydrogenase: WHH00_14570.
* Starch <=> D-Glucose 1-phosphate. Starch + Orthophosphate <=> Amylose + D-Glucose 1-phosphate (R02111, EC 2.4.1.1). Catalysed by glycogen phosphorylase: glgP (WHH00_15045); 4-alpha-glucanotransferase: malQ (WHH00_16745).
* Starch <=> Maltose + Dextrin. Starch <=> Dextrin + Maltose (R02112, EC 3.2.1.1). Catalysed by maltose alpha-D-glucosyltransferase / alpha-amylase: treS (WHH00_15035).
* Maltodextrin <=> Maltose. Maltodextrin + H2O <=> Maltose (R11262, EC 3.2.1.1). Catalysed by maltose alpha-D-glucosyltransferase / alpha-amylase: treS.
* O-Succinyl-L-homoserine <=> Succinate + L-Cystathionine. O-Succinyl-L-homoserine + L-Cysteine <=> L-Cystathionine + Succinate (R03260, EC 2.5.1.48). Catalysed by cystathionine gamma-synthase: WHH00_15130.
* Succinate <=> Succinyl-CoA. ATP + Succinate + CoA <=> ADP + Orthophosphate + Succinyl-CoA (R00405, EC 6.2.1.5). Catalysed by succinyl-CoA synthetase alpha subunit: sucD (WHH00_14655); succinyl-CoA synthetase beta subunit: sucC (WHH00_14660).
* Succinate <=> Fumarate. Quinone + Succinate <=> Hydroquinone + Fumarate (R02164, EC 1.3.5.1). Catalysed by succinate dehydrogenase flavoprotein subunit: sdhA (WHH00_13145); succinate dehydrogenase cytochrome b subunit: sdhC (WHH00_13135).
* beta-Citronellol <=> (R)-(+)-Citronellal. beta-Citronellol + NAD+ <=> (R)-(+)-Citronellal + NADH + H+ (R10125, EC 1.1.1.-). Catalysed by citronellol/citronellal dehydrogenase: WHH00_12405.
* IMP <=> 1-(5'-Phosphoribosyl)-5-formamido-4-imidazolecarboxamide. IMP + H2O <=> 1-(5'-Phosphoribosyl)-5-formamido-4-imidazolecarboxamide (R01127, EC 3.5.4.10). Catalysed by phosphoribosylaminoimidazolecarboxamide formyltransferase / IMP cyclohydrolase: purH (WHH00_13330).
* IMP <=> Xanthosine 5'-phosphate. IMP + NAD+ + H2O <=> Xanthosine 5'-phosphate + NADH + H+ (R01130, EC 1.1.1.205). Catalysed by IMP dehydrogenase: WHH00_05500.
* Xanthosine 5'-phosphate <=> Xanthine. Xanthosine 5'-phosphate + Diphosphate <=> Xanthine + 5-Phospho-alpha-D-ribose 1-diphosphate (R02142, EC 2.4.2.8). Catalysed by hypoxanthine phosphoribosyltransferase: hpt (WHH00_17375).
* Sulfate <=> Adenylyl sulfate. ATP + Sulfate <=> Diphosphate + Adenylyl sulfate (R00529, EC 2.7.7.4). Catalysed by sulfate adenylyltransferase subunit 2: cysD (WHH00_04175).
* Ethanol <=> Acetaldehyde. Ethanol + NADP+ <=> Acetaldehyde + NADPH + H+ (R00746, EC 1.1.1.2). Catalysed by alcohol dehydrogenase (NADP+): WHH00_02125.
* Ethanol <=> Acetaldehyde. Ethanol + NAD+ <=> Acetaldehyde + NADH + H+ (R00754, EC 1.1.1.1). Catalysed by alcohol dehydrogenase, propanol-preferring: WHH00_08175.
* 5-Phosphoribosylamine <=> 5-Phospho-alpha-D-ribose 1-diphosphate. 5-Phosphoribosylamine + Diphosphate + L-Glutamate <=> L-Glutamine + 5-Phospho-alpha-D-ribose 1-diphosphate + H2O (R01072, EC 2.4.2.14). Catalysed by amidophosphoribosyltransferase: purF (WHH00_01045).
* alpha-D-Glucose <=> beta-D-Glucose (R01602, EC 5.1.3.3). Catalysed by aldose 1-epimerase: WHH00_12975.
* beta-D-Glucose <=> beta-D-Glucose 6-phosphate. Polyphosphate + beta-D-Glucose <=> Polyphosphate + beta-D-Glucose 6-phosphate (R02187, EC 2.7.1.63). Catalysed by polyphosphate glucokinase: WHH00_11010.
* alpha-D-Glucose <=> alpha-D-Glucose 6-phosphate. Polyphosphate + alpha-D-Glucose <=> Polyphosphate + alpha-D-Glucose 6-phosphate (R02189, EC 2.7.1.63). Catalysed by polyphosphate glucokinase: WHH00_11010.
* Bilirubin beta-diglucuronide <=> D-Urobilinogen. Bilirubin beta-diglucuronide + 2 H2O + 3 Reduced acceptor <=> D-Urobilinogen + 2 D-Glucuronate + 3 Acceptor (R04979, EC 3.2.1.31). Catalysed by beta-glucuronidase: uidA (WHH00_10260).
* Prunasin <=> Mandelonitrile. Prunasin + H2O <=> Mandelonitrile + D-Glucose (R02558, EC 3.2.1.21). Catalysed by beta-glucosidase: WHH00_02355, WHH00_18190.
* Prunasin <=> Amygdalin. Prunasin + D-Glucose <=> Amygdalin + H2O (R02985, EC 3.2.1.21). Catalysed by beta-glucosidase: WHH00_02355, WHH00_18190.
* (S)-3-Hydroxybutanoyl-CoA <=> Crotonoyl-CoA. (S)-3-Hydroxybutanoyl-CoA <=> Crotonoyl-CoA + H2O (R03026, EC 4.2.1.17). Catalysed by enoyl-CoA hydratase: WHH00_16050.
* Links (S)-2-Methylbutanoyl-CoA and CoA. (S)-2-Methylbutanoyl-CoA + Enzyme N6-(dihydrolipoyl)lysine <=> CoA + [Dihydrolipoyllysine-residue (2-methylpropanoyl)transferase] S-(2-methylbutanoyl)dihydrolipoyllysine (R03174, EC 2.3.1.168). Catalysed by 2-oxoisovalerate dehydrogenase E2 component (dihydrolipoyl transacylase): WHH00_19160.
* 5-Phosphoribosylamine <=> 5'-Phosphoribosylglycinamide. ATP + 5-Phosphoribosylamine + Glycine <=> ADP + Orthophosphate + 5'-Phosphoribosylglycinamide (R04144, EC 6.3.4.13). Catalysed by phosphoribosylamine---glycine ligase: purD (WHH00_02535).
* 5'-Phosphoribosylglycinamide <=> 5'-Phosphoribosyl-N-formylglycinamide. 10-Formyltetrahydrofolate + 5'-Phosphoribosylglycinamide <=> Tetrahydrofolate + 5'-Phosphoribosyl-N-formylglycinamide (R04325, EC 2.1.2.2). Catalysed by phosphoribosylglycinamide formyltransferase 1: purN (WHH00_13345).
* 5'-Phosphoribosyl-N-formylglycinamide <=> 2-(Formamido)-N1-(5'-phosphoribosyl)acetamidine. ATP + 5'-Phosphoribosyl-N-formylglycinamide + L-Glutamine + H2O <=> ADP + Orthophosphate + 2-(Formamido)-N1-(5'-phosphoribosyl)acetamidine + L-Glutamate (R04463, EC 6.3.5.3). Catalysed by phosphoribosylformylglycinamidine synthase subunit PurS: purS (WHH00_15840); phosphoribosylformylglycinamidine synthase subunit PurQ / glutaminase: purQ; phosphoribosylformylglycinamidine synthase subunit PurL: purL (WHH00_15850).
* 2-(Formamido)-N1-(5'-phosphoribosyl)acetamidine <=> Aminoimidazole ribotide. ATP + 2-(Formamido)-N1-(5'-phosphoribosyl)acetamidine <=> ADP + Orthophosphate + Aminoimidazole ribotide (R04208, EC 6.3.3.1). Catalysed by phosphoribosylformylglycinamidine cyclo-ligase: purM (WHH00_01040).
* 5-Carboxyamino-1-(5-phospho-D-ribosyl)imidazole <=> 1-(5-Phospho-D-ribosyl)-5-amino-4-imidazolecarboxylate (R07405, EC 5.4.99.18). Catalysed by 5-(carboxyamino)imidazole ribonucleotide mutase: purE (WHH00_12855).
* 1-(5'-Phosphoribosyl)-5-amino-4-(N-succinocarboxamide)-imidazole <=> 1-(5'-Phosphoribosyl)-5-amino-4-imidazolecarboxamide. 1-(5'-Phosphoribosyl)-5-amino-4-(N-succinocarboxamide)-imidazole <=> Fumarate + 1-(5'-Phosphoribosyl)-5-amino-4-imidazolecarboxamide (R04559, EC 4.3.2.2). Catalysed by adenylosuccinate lyase: purB (WHH00_19115).
* 1-(5'-Phosphoribosyl)-5-amino-4-imidazolecarboxamide <=> 1-(5'-Phosphoribosyl)-5-formamido-4-imidazolecarboxamide. 10-Formyltetrahydrofolate + 1-(5'-Phosphoribosyl)-5-amino-4-imidazolecarboxamide <=> Tetrahydrofolate + 1-(5'-Phosphoribosyl)-5-formamido-4-imidazolecarboxamide (R04560, EC 2.1.2.3). Catalysed by phosphoribosylaminoimidazolecarboxamide formyltransferase / IMP cyclohydrolase: purH.
* (2S,3S)-3-Hydroxy-2-methylbutanoyl-CoA <=> 2-Methylbut-2-enoyl-CoA. (2S,3S)-3-Hydroxy-2-methylbutanoyl-CoA <=> 2-Methylbut-2-enoyl-CoA + H2O (R04204, EC 4.2.1.17). Catalysed by enoyl-CoA hydratase: WHH00_16050.
* UDP-glucose <=> D-Glucose 1-phosphate. UTP + D-Glucose 1-phosphate <=> Diphosphate + UDP-glucose (R00289, EC 2.7.7.9). Catalysed by UTP--glucose-1-phosphate uridylyltransferase: galU (WHH00_03720), galU (WHH00_05550).
* Sucrose <=> D-Fructose. Sucrose + H2O <=> D-Fructose + D-Glucose (R00801, EC 3.2.1.20, 3.2.1.26). Catalysed by alpha-glucosidase: WHH00_04685; beta-fructofuranosidase: WHH00_17730.
* alpha,alpha'-Trehalose 6-phosphate <=> alpha,alpha-Trehalose. alpha,alpha'-Trehalose 6-phosphate + H2O <=> alpha,alpha-Trehalose + Orthophosphate (R02778, EC 3.1.3.12). Catalysed by trehalose 6-phosphate phosphatase: otsB (WHH00_14990).
* Enzyme N6-(dihydrolipoyl)lysine + NAD+ <=> Enzyme N6-(lipoyl)lysine + NADH + H+ (R07618, EC 1.8.1.4). Catalysed by dihydrolipoyl dehydrogenase: lpdA.

## Modules complete in this genome
* Valine/isoleucine biosynthesis, pyruvate => valine / 2-oxobutanoate => isoleucine (M00019)
* Cysteine biosynthesis, serine => cysteine (M00021)
* Shikimate pathway, phosphoenolpyruvate + erythrose-4P => chorismate (M00022)
* Histidine biosynthesis, PRPP => histidine (M00026)
* Pantothenate biosynthesis, valine/L-aspartate => pantothenate (M00119)
* Leucine biosynthesis, 2-oxoisovalerate => 2-oxoisocaproate (M00432)
* dTDP-L-Rha biosynthesis, Glc-1P => dTDP-L-Rha (M00793)
